Pathway: Metabolic pathways - Janibacter alittae (part 4 of 4)
KEGG pathway jai01100
Organism: Janibacter alittae (Prokaryotes > Bacteria > Actinomycetota > Janibacter)
The steps and any description are KEGG's general ones. This genome's genes are matched to them by orthology.
Only part of this genome's gene assignments is listed here.

Further reactions:
* D-Glutamate <=> D-Glutamine. D-Glutamine + H2O <=> D-Glutamate + Ammonia (R01579, EC 3.5.1.2). Catalysed by phosphoribosylformylglycinamidine synthase subunit PurQ / glutaminase: purQ.
* 2-Methylprop-2-enoyl-CoA <=> (S)-3-Hydroxyisobutyryl-CoA. 2-Methylprop-2-enoyl-CoA + H2O <=> (S)-3-Hydroxyisobutyryl-CoA (R04224, EC 4.2.1.17). Catalysed by enoyl-CoA hydratase: V1351_04485.
* (S)-Methylmalonate semialdehyde <=> Propanoyl-CoA. (S)-Methylmalonate semialdehyde + CoA + NAD+ <=> Propanoyl-CoA + CO2 + NADH + H+ (R00935, EC 1.2.1.27). Catalysed by malonate-semialdehyde dehydrogenase (acetylating) / methylmalonate-semialdehyde dehydrogenase: V1351_15710.
* (S)-Methylmalonate semialdehyde <=> L-3-Aminoisobutanoate. L-3-Aminoisobutanoate + 2-Oxoglutarate <=> (S)-Methylmalonate semialdehyde + L-Glutamate (R04188, EC 2.6.1.22). Catalysed by 4-aminobutyrate aminotransferase / (S)-3-amino-2-methylpropionate transaminase / 5-aminovalerate transaminase: gabT.
* Itaconate <=> Itaconyl-CoA. ATP + Itaconate + CoA <=> ADP + Orthophosphate + Itaconyl-CoA (R02404, EC 6.2.1.5). Catalysed by succinyl-CoA synthetase alpha subunit: sucD; succinyl-CoA synthetase beta subunit: sucC.
* 2-Deoxy-5-keto-D-gluconic acid 6-phosphate <=> 2-Deoxy-5-keto-D-gluconic acid. 2-Deoxy-5-keto-D-gluconic acid + ATP <=> 2-Deoxy-5-keto-D-gluconic acid 6-phosphate + ADP (R05661, EC 2.7.1.92). Catalysed by 5-dehydro-2-deoxygluconokinase: iolC (V1351_15750).
* GTP <=> Guanosine 3'-diphosphate 5'-triphosphate. ATP + GTP <=> AMP + Guanosine 3'-diphosphate 5'-triphosphate (R00429, EC 2.7.6.5). Catalysed by GTP diphosphokinase / guanosine-3',5'-bis(diphosphate) 3'-diphosphatase: V1351_07875.
* Guanosine 3',5'-bis(diphosphate) <=> GDP. Guanosine 3',5'-bis(diphosphate) + H2O <=> GDP + Diphosphate (R00336, EC 3.1.7.2). Catalysed by GTP diphosphokinase / guanosine-3',5'-bis(diphosphate) 3'-diphosphatase: V1351_07875.
* GDP <=> GTP. GTP + Pyruvate <=> GDP + Phosphoenolpyruvate (R00430, EC 2.7.1.40). Catalysed by pyruvate kinase: pyk.
* Guanine <=> GMP. GMP + Diphosphate <=> Guanine + 5-Phospho-alpha-D-ribose 1-diphosphate (R01229, EC 2.4.2.8). Catalysed by hypoxanthine phosphoribosyltransferase: hpt (V1351_12830).
* Xanthine <=> Xanthosine 5'-phosphate. Xanthosine 5'-phosphate + Diphosphate <=> Xanthine + 5-Phospho-alpha-D-ribose 1-diphosphate (R02142, EC 2.4.2.8). Catalysed by hypoxanthine phosphoribosyltransferase: hpt.
* Xanthosine 5'-phosphate <=> Xanthosine. Xanthosine 5'-phosphate + H2O <=> Xanthosine + Orthophosphate (R02719, EC 3.1.3.5). Catalysed by 5'-nucleotidase: V1351_00930.
* dGTP <=> dGMP. dGTP + H2O <=> dGMP + Diphosphate (R01855, EC 3.6.1.-). Catalysed by XTP/dITP diphosphohydrolase: rdgB (V1351_11040).
* Deoxyguanosine <=> dGMP. dGMP + H2O <=> Deoxyguanosine + Orthophosphate (R01968, EC 3.1.3.5). Catalysed by 5'-nucleotidase: V1351_00930.
* Tetrahydrofolate <=> 10-Formyltetrahydrofolate. 10-Formyltetrahydrofolate + H2O <=> Formate + Tetrahydrofolate (R00944, EC 3.5.1.10). Catalysed by formyltetrahydrofolate deformylase: purU (V1351_05125).
* Tetrahydrofolate <=> 10-Formyltetrahydrofolate. L-Methionyl-tRNA + 10-Formyltetrahydrofolate <=> Tetrahydrofolate + N-Formylmethionyl-tRNA (R03940, EC 2.1.2.9). Catalysed by methionyl-tRNA formyltransferase: fmt (V1351_08930).
* Tetrahydrofolate <=> 5,10-Methenyltetrahydrofolate. 5'-Phosphoribosylglycinamide + 5,10-Methenyltetrahydrofolate + H2O <=> 5'-Phosphoribosyl-N-formylglycinamide + Tetrahydrofolate (R04326, EC 2.1.2.2). Catalysed by phosphoribosylglycinamide formyltransferase 1: purN.
* Adenosine <=> Adenine. Adenosine + Orthophosphate <=> Adenine + alpha-D-Ribose 1-phosphate (R01561, EC 2.4.2.1). Catalysed by purine-nucleoside/S-methyl-5'-thioadenosine phosphorylase / adenosine deaminase: pgeF.
* dATP <=> dADP. dATP + Pyruvate <=> dADP + Phosphoenolpyruvate (R01138, EC 2.7.1.40). Catalysed by pyruvate kinase: pyk.
* dAMP <=> Deoxyadenosine. dAMP + H2O <=> Deoxyadenosine + Orthophosphate (R02088, EC 3.1.3.5). Catalysed by 5'-nucleotidase: V1351_00930.
* Cob(I)yrinate a,c diamide <=> Adenosyl cobyrinate a,c diamide. Cob(I)yrinate a,c diamide + ATP <=> Adenosyl cobyrinate a,c diamide + Triphosphate (R05220, EC 2.5.1.17). Catalysed by cob(I)alamin adenosyltransferase: cobO.
* IMP <=> Hypoxanthine. IMP + Diphosphate <=> Hypoxanthine + 5-Phospho-alpha-D-ribose 1-diphosphate (R01132, EC 2.4.2.8). Catalysed by hypoxanthine phosphoribosyltransferase: hpt.
* Dimethylallyl diphosphate <=> tRNA containing 6-isopentenyladenosine. Dimethylallyl diphosphate + tRNA adenine <=> Diphosphate + tRNA containing 6-isopentenyladenosine (R01122, EC 2.5.1.75). Catalysed by tRNA dimethylallyltransferase: miaA (V1351_10170).
* 3-Methyl-2-oxobutanoic acid <=> [Dihydrolipoyllysine-residue (2-methylpropanoyl)transferase] S-(2-methylpropanoyl)dihydrolipoyllysine. 3-Methyl-2-oxobutanoic acid + Enzyme N6-(lipoyl)lysine <=> [Dihydrolipoyllysine-residue (2-methylpropanoyl)transferase] S-(2-methylpropanoyl)dihydrolipoyllysine + CO2 (R01701, EC 1.2.4.4). Catalysed by 2-oxoisovalerate dehydrogenase E1 component subunit alpha: pdhA.
* 2-Oxobutanoate <=> 2-(alpha-Hydroxypropyl)thiamine diphosphate. 2-Oxobutanoate + Thiamin diphosphate <=> 2-(alpha-Hydroxypropyl)thiamine diphosphate + CO2 (R10996, EC 1.2.4.4). Catalysed by 2-oxoisovalerate dehydrogenase E1 component subunit alpha: pdhA.
* 2-(alpha-Hydroxypropyl)thiamine diphosphate <=> Enzyme N6-(S-propyldihydrolipoyl)lysine. 2-(alpha-Hydroxypropyl)thiamine diphosphate + Enzyme N6-(lipoyl)lysine <=> Enzyme N6-(S-propyldihydrolipoyl)lysine + Thiamin diphosphate (R10997, EC 1.2.4.4). Catalysed by 2-oxoisovalerate dehydrogenase E1 component subunit alpha: pdhA.
* (S)-3-Methyl-2-oxopentanoic acid <=> [Dihydrolipoyllysine-residue (2-methylpropanoyl)transferase] S-(2-methylbutanoyl)dihydrolipoyllysine. (S)-3-Methyl-2-oxopentanoic acid + Enzyme N6-(lipoyl)lysine <=> [Dihydrolipoyllysine-residue (2-methylpropanoyl)transferase] S-(2-methylbutanoyl)dihydrolipoyllysine + CO2 (R04225, EC 1.2.4.4). Catalysed by 2-oxoisovalerate dehydrogenase E1 component subunit alpha: pdhA.
* D-Fructose 1-phosphate <=> Glycerone phosphate. D-Fructose 1-phosphate <=> Glycerone phosphate + D-Glyceraldehyde (R02568, EC 4.1.2.13). Catalysed by fructose-bisphosphate aldolase, class II: fbaA.
* beta-D-Glucose <=> beta-D-Glucose 6-phosphate. Polyphosphate + beta-D-Glucose <=> Polyphosphate + beta-D-Glucose 6-phosphate (R02187, EC 2.7.1.63). Catalysed by polyphosphate glucokinase: V1351_09630.
* CMP <=> Cytidine. CMP + H2O <=> Cytidine + Orthophosphate (R00511, EC 3.1.3.5). Catalysed by 5'-nucleotidase: V1351_00930.
* CDP <=> CMP. ATP + CMP <=> ADP + CDP (R00512, EC 2.7.4.25). Catalysed by CMP/dCMP kinase: cmk (V1351_07925).
* dCTP <=> dUTP. dCTP + H2O <=> dUTP + Ammonia (R02325, EC 3.5.4.13). Catalysed by dCTP deaminase: dcd (V1351_13635).
* dUDP <=> dUMP. ATP + dUMP <=> ADP + dUDP (R02098, EC 2.7.4.9). Catalysed by dTMP kinase: tmk.
* L-Serine <=> 5,10-Methylenetetrahydromethanopterin. L-Serine + 5,6,7,8-Tetrahydromethanopterin <=> 5,10-Methylenetetrahydromethanopterin + Glycine + H2O (R09099, EC 2.1.2.1). Catalysed by glycine hydroxymethyltransferase: glyA.
* Uroporphyrinogen I <=> Coproporphyrinogen I. Uroporphyrinogen I <=> Coproporphyrinogen I + 4 CO2 (R04972, EC 4.1.1.37). Catalysed by uroporphyrinogen decarboxylase: hemE.
* Hydroxyproline <=> L-1-Pyrroline-3-hydroxy-5-carboxylate. Hydroxyproline + NAD+ <=> L-1-Pyrroline-3-hydroxy-5-carboxylate + NADH + H+ (R03291, EC 1.5.1.2). Catalysed by pyrroline-5-carboxylate reductase: proC.
* Hydroxyproline <=> L-1-Pyrroline-3-hydroxy-5-carboxylate. Hydroxyproline + NADP+ <=> L-1-Pyrroline-3-hydroxy-5-carboxylate + NADPH + H+ (R03293, EC 1.5.1.2). Catalysed by pyrroline-5-carboxylate reductase: proC.
* alpha-D-Ribose 1-phosphate <=> D-Ribose 5-phosphate (R01057, EC 5.4.2.2). Catalysed by phosphoglucomutase: pgm.
* UMP <=> Uridine. UMP + H2O <=> Uridine + Orthophosphate (R00963, EC 3.1.3.5). Catalysed by 5'-nucleotidase: V1351_00930.
* UMP <=> Uracil. UMP + Diphosphate <=> Uracil + 5-Phospho-alpha-D-ribose 1-diphosphate (R00966, EC 2.4.2.9). Catalysed by uracil phosphoribosyltransferase: upp (V1351_13365); pyrimidine operon attenuation protein / uracil phosphoribosyltransferase: pyrR (V1351_09000).
* Thiamin diphosphate <=> Thiamin monophosphate. Thiamin diphosphate + H2O <=> Thiamin monophosphate + Orthophosphate (R00615, EC 3.6.1.-). Catalysed by ribosome biogenesis GTPase / thiamine phosphate phosphatase: rsgA.
* 2,4,6/3,5-Pentahydroxycyclohexanone <=> 3D-3,5/4-Trihydroxycyclohexane-1,2-dione. 2,4,6/3,5-Pentahydroxycyclohexanone <=> 3D-3,5/4-Trihydroxycyclohexane-1,2-dione + H2O (R02782, EC 4.2.1.44). Catalysed by inosose dehydratase: V1351_15755.
* Links Ubiquinol and Ubiquinone. 2 Ubiquinol + Oxygen + 4 H+ <=> 2 Ubiquinone + 2 H2O + 4 H+ (R11325, EC 7.1.1.7). Catalysed by cytochrome bd ubiquinol oxidase subunit II: cydB (V1351_07465), cydB (V1351_13725).
* meso-2,6-Diaminoheptanedioate <=> UDP-N-acetylmuramoyl-L-alanyl-gamma-D-glutamyl-meso-2,6-diaminopimelate. ATP + UDP-N-acetylmuramoyl-L-alanyl-D-glutamate + meso-2,6-Diaminoheptanedioate <=> ADP + Orthophosphate + UDP-N-acetylmuramoyl-L-alanyl-gamma-D-glutamyl-meso-2,6-diaminopimelate (R02788, EC 6.3.2.13). Catalysed by UDP-N-acetylmuramoyl-L-alanyl-D-glutamate--2,6-diaminopimelate ligase: V1351_05790.
* UDP-N-acetylmuramoyl-L-alanyl-gamma-D-glutamyl-meso-2,6-diaminopimelate <=> UDP-N-acetylmuramoyl-L-alanyl-D-glutamyl-6-carboxy-L-lysyl-D-alanyl-D-alanine. ATP + UDP-N-acetylmuramoyl-L-alanyl-gamma-D-glutamyl-meso-2,6-diaminopimelate + D-Alanyl-D-alanine <=> ADP + Orthophosphate + UDP-N-acetylmuramoyl-L-alanyl-D-glutamyl-6-carboxy-L-lysyl-D-alanyl-D-alanine (R04617, EC 6.3.2.10). Catalysed by UDP-N-acetylmuramoyl-tripeptide--D-alanyl-D-alanine ligase: murF (V1351_05795).
* UDP-N-acetylmuramoyl-L-alanyl-D-glutamyl-6-carboxy-L-lysyl-D-alanyl-D-alanine <=> Undecaprenyl-diphospho-N-acetylmuramoyl-L-alanyl-D-glutamyl-meso-2,6-diaminopimeloyl-D-alanyl-D-alanine. UDP-N-acetylmuramoyl-L-alanyl-D-glutamyl-6-carboxy-L-lysyl-D-alanyl-D-alanine + di-trans,poly-cis-Undecaprenyl phosphate <=> UMP + Undecaprenyl-diphospho-N-acetylmuramoyl-L-alanyl-D-glutamyl-meso-2,6-diaminopimeloyl-D-alanyl-D-alanine (R05630, EC 2.7.8.13). Catalysed by phospho-N-acetylmuramoyl-pentapeptide-transferase: mraY (V1351_05800).
* Undecaprenyl-diphospho-N-acetylmuramoyl-L-alanyl-D-glutamyl-meso-2,6-diaminopimeloyl-D-alanyl-D-alanine <=> Undecaprenyl-diphospho-N-acetylmuramoyl-(N-acetylglucosamine)-L-alanyl-D-glutamyl-meso-2,6-diaminopimeloyl-D-alanyl-D-alanine. Undecaprenyl-diphospho-N-acetylmuramoyl-L-alanyl-D-glutamyl-meso-2,6-diaminopimeloyl-D-alanyl-D-alanine + UDP-N-acetyl-alpha-D-glucosamine <=> Undecaprenyl-diphospho-N-acetylmuramoyl-(N-acetylglucosamine)-L-alanyl-D-glutamyl-meso-2,6-diaminopimeloyl-D-alanyl-D-alanine + UDP (R05032, EC 2.4.1.227). Catalysed by UDP-N-acetylglucosamine--N-acetylmuramyl-(pentapeptide) pyrophosphoryl-undecaprenol N-acetylglucosamine transferase: murG (V1351_05815).
* Sucrose <=> D-Glucose + D-Fructose. Sucrose + H2O <=> D-Fructose + D-Glucose (R00801, EC 3.2.1.20). Catalysed by alpha-glucosidase: V1351_10765.
* alpha,alpha'-Trehalose 6-phosphate <=> alpha,alpha-Trehalose. alpha,alpha'-Trehalose 6-phosphate + H2O <=> alpha,alpha-Trehalose + Orthophosphate (R02778, EC 3.1.3.12). Catalysed by trehalose 6-phosphate phosphatase: otsB (V1351_01345).
* 3-Oxoadipyl-CoA <=> 3-Oxoadipate. Succinyl-CoA + 3-Oxoadipate <=> Succinate + 3-Oxoadipyl-CoA (R02990, EC 2.8.3.6). Catalysed by 3-oxoadipate CoA-transferase, beta subunit: V1351_13815.
* Nicotinate D-ribonucleotide <=> Deamino-NAD+. Deamino-NAD+ + H2O <=> AMP + Nicotinate D-ribonucleotide (R03004, EC 3.6.1.22). Catalysed by NAD+ diphosphatase: nudC (V1351_03765).
* Nicotinate D-ribonucleotide <=> Nicotinate D-ribonucleoside. Nicotinate D-ribonucleotide + H2O <=> Nicotinate D-ribonucleoside + Orthophosphate (R03346, EC 3.1.3.5). Catalysed by 5'-nucleotidase: V1351_00930.
* NAD+ <=> NADP+. NADPH + NAD+ + H+ <=> NADP+ + NADH + H+ (R13176, EC 7.1.1.1). Catalysed by proton-translocating NAD(P)+ transhydrogenase subunit beta: pntB (V1351_13380).
* dGDP <=> dGTP. dGTP + Pyruvate <=> dGDP + Phosphoenolpyruvate (R01858, EC 2.7.1.40). Catalysed by pyruvate kinase: pyk.
* dGDP <=> dGMP. ATP + dGMP <=> ADP + dGDP (R02090, EC 2.7.4.8). Catalysed by guanylate kinase: gmk.
* dCDP <=> dCMP. ATP + dCMP <=> ADP + dCDP (R01665, EC 2.7.4.25). Catalysed by CMP/dCMP kinase: cmk.
* Links Enzyme N6-(lipoyl)lysine + 4-Methyl-2-oxopentanoate and [Dihydrolipoyllysine-residue (2-methylpropanoyl)transferase] S-(3-methylbutanoyl)dihydrolipoyllysine. 4-Methyl-2-oxopentanoate + Enzyme N6-(lipoyl)lysine <=> [Dihydrolipoyllysine-residue (2-methylpropanoyl)transferase] S-(3-methylbutanoyl)dihydrolipoyllysine + CO2 (R01702, EC 1.2.4.4). Catalysed by 2-oxoisovalerate dehydrogenase E1 component subunit alpha: pdhA.
* L-Alanine <=> D-Alanine (R00401, EC 5.1.1.1). Catalysed by alanine racemase: alr (V1351_12190).
* Formate <=> CO2. Formate + NAD+ <=> H+ + CO2 + NADH (R00519, EC 1.17.1.9). Catalysed by formate dehydrogenase major subunit: fdh (V1351_14970); formate dehydrogenase iron-sulfur subunit: V1351_14975.
* Indole <=> L-Tryptophan. L-Serine + Indole <=> L-Tryptophan + H2O (R00674, EC 4.2.1.20). Catalysed by tryptophan synthase alpha chain: trpA; tryptophan synthase beta chain: trpB.
* Pyridoxal phosphate <=> Pyridoxamine phosphate. Pyridoxamine phosphate + H2O + Oxygen <=> Pyridoxal phosphate + Ammonia + Hydrogen peroxide (R00277, EC 1.4.3.5). Catalysed by pyridoxamine 5'-phosphate oxidase: pdxH.
* Pyridoxamine phosphate <=> Pyridoxamine. ATP + Pyridoxamine <=> ADP + Pyridoxamine phosphate (R02493, EC 2.7.1.35). Catalysed by pyridoxine kinase: pdxY.
* Thymidine <=> dTMP. dTMP + H2O <=> Thymidine + Orthophosphate (R01569, EC 3.1.3.5). Catalysed by 5'-nucleotidase: V1351_00930.
* Urea <=> HCO3-. Urea + 2 H2O <=> HCO3- + 2 Ammonia (R13420, EC 3.5.1.5). Catalysed by urease subunit beta: ureB (V1351_01075).
* ADP-glucose <=> alpha-Maltose 1-phosphate. ADP-glucose + D-Glucose 1-phosphate <=> ADP + alpha-Maltose 1-phosphate (R11530, EC 2.4.1.342). Catalysed by alpha-maltose-1-phosphate synthase: glgA (V1351_08415).
* Maltose <=> D-Glucose. Maltose + H2O <=> 2 D-Glucose (R00028, EC 3.2.1.20). Catalysed by alpha-glucosidase: V1351_10765.
* Maltose <=> D-Glucose. Amylose + n D-Glucose <=> n Maltose (R05196, EC 2.4.1.25). Catalysed by 4-alpha-glucanotransferase: malQ.
* Ectoine <=> 5-Hydroxyectoine. Ectoine + 2-Oxoglutarate + Oxygen <=> 5-Hydroxyectoine + Succinate + CO2 (R08050, EC 1.14.11.55). Catalysed by ectoine hydroxylase: thpD (V1351_07150).
* Formaldehyde <=> Formate. 2 Formaldehyde + H2O <=> Formate + Methanol (R00614, EC 1.2.98.1). Catalysed by formaldehyde dismutase / methanol dehydrogenase: mdo (V1351_14110).
* 3'-Phosphoadenylyl sulfate <=> Adenylyl sulfate. 3'-Phosphoadenylyl sulfate + H2O <=> Adenylyl sulfate + Orthophosphate (R00508, EC 3.1.3.7). Catalysed by 3'(2'), 5'-bisphosphate nucleotidase: V1351_04050.
* sn-Glycerol 3-phosphate <=> Glycerone phosphate. sn-Glycerol 3-phosphate + NAD+ <=> Glycerone phosphate + NADH + H+ (R00842, EC 1.1.1.94). Catalysed by glycerol-3-phosphate dehydrogenase (NAD(P)+): V1351_04815.
* sn-Glycerol 3-phosphate <=> Glycerone phosphate. sn-Glycerol 3-phosphate + NADP+ <=> Glycerone phosphate + NADPH + H+ (R00844, EC 1.1.1.94). Catalysed by glycerol-3-phosphate dehydrogenase (NAD(P)+): V1351_04815.
* sn-Glycerol 3-phosphate <=> Glycerol. ATP + Glycerol <=> ADP + sn-Glycerol 3-phosphate (R00847, EC 2.7.1.30). Catalysed by glycerol kinase: glpK (V1351_10140).
* N-Acetyl-D-glucosamine 6-phosphate <=> D-Glucosamine 6-phosphate. N-Acetyl-D-glucosamine 6-phosphate + H2O <=> D-Glucosamine 6-phosphate + Acetate (R02059, EC 3.5.1.25). Catalysed by N-acetylglucosamine-6-phosphate deacetylase: nagA (V1351_12410).
* CDP-diacylglycerol <=> Phosphatidylglycerophosphate. CDP-diacylglycerol + sn-Glycerol 3-phosphate <=> CMP + Phosphatidylglycerophosphate (R01801, EC 2.7.8.5). Catalysed by CDP-diacylglycerol---glycerol-3-phosphate 3-phosphatidyltransferase: pgsA (V1351_10310).
* D-Glucose 6-phosphate <=> 1D-myo-Inositol 3-phosphate (R07324, EC 5.5.1.4). Catalysed by myo-inositol-1-phosphate synthase: V1351_15835.
* Cys-Gly <=> Glycine + L-Cysteine. Cys-Gly + H2O <=> L-Cysteine + Glycine (R00899, EC 3.4.11.2). Catalysed by aminopeptidase N: pepN (V1351_02420), pepN (V1351_10750).
* R-S-Cysteinylglycine <=> S-Substituted L-cysteine. R-S-Cysteinylglycine + H2O <=> S-Substituted L-cysteine + Glycine (R04951, EC 3.4.11.2). Catalysed by aminopeptidase N: pepN.
* L-Asparagine <=> L-Aspartate. L-Asparagine + H2O <=> L-Aspartate + Ammonia (R00485, EC 3.5.1.1). Catalysed by L-asparaginase: V1351_06190.
* ITP <=> IMP. ITP + H2O <=> IMP + Diphosphate (R00720, EC 3.6.1.66). Catalysed by XTP/dITP diphosphohydrolase: rdgB.
* ITP <=> IDP. ATP + IDP <=> ADP + ITP (R00722, EC 2.7.4.6). Catalysed by nucleoside-diphosphate kinase: ndk.
* Cob(I)alamin <=> Cobamide coenzyme. ATP + Cob(I)alamin <=> Triphosphate + Cobamide coenzyme (R01492, EC 2.5.1.17). Catalysed by cob(I)alamin adenosyltransferase: cobO.
* Deoxycytidine <=> dCMP. dCMP + H2O <=> Deoxycytidine + Orthophosphate (R01664, EC 3.1.3.5). Catalysed by 5'-nucleotidase: V1351_00930.
* Pyridoxal <=> Pyridoxamine. Pyridoxamine + H2O + Oxygen <=> Pyridoxal + Ammonia + Hydrogen peroxide (R01710, EC 1.4.3.5). Catalysed by pyridoxamine 5'-phosphate oxidase: pdxH.
* Pyridoxal <=> Pyridoxine. Pyridoxine + Oxygen <=> Pyridoxal + Hydrogen peroxide (R01711, EC 1.4.3.5). Catalysed by pyridoxamine 5'-phosphate oxidase: pdxH.
* (R)-S-Lactoylglutathione <=> (R)-Lactate. (R)-S-Lactoylglutathione + H2O <=> Glutathione + (R)-Lactate (R01736, EC 3.1.2.6). Catalysed by hydroxyacylglutathione hydrolase: V1351_07885.
* Nicotinamide-beta-riboside <=> Nicotinamide D-ribonucleotide. Nicotinamide D-ribonucleotide + H2O <=> Nicotinamide-beta-riboside + Orthophosphate (R02323, EC 3.1.3.5). Catalysed by 5'-nucleotidase: V1351_00930.
* Nicotinamide D-ribonucleotide <=> NAD+. NAD+ + H2O <=> AMP + Nicotinamide D-ribonucleotide (R00103, EC 3.6.1.22). Catalysed by NAD+ diphosphatase: nudC.
* Nicotinamide D-ribonucleotide <=> NAD+. ATP + Nicotinamide D-ribonucleotide <=> Diphosphate + NAD+ (R00137, EC 2.7.7.18). Catalysed by nicotinate-nucleotide adenylyltransferase: nadD.
* Deoxyuridine <=> dUMP. dUMP + H2O <=> Deoxyuridine + Orthophosphate (R02102, EC 3.1.3.5). Catalysed by 5'-nucleotidase: V1351_00930.
* 2-Deoxy-D-ribose 5-phosphate <=> D-Glyceraldehyde 3-phosphate. 2-Deoxy-D-ribose 5-phosphate <=> D-Glyceraldehyde 3-phosphate + Acetaldehyde (R01066, EC 4.1.2.4). Catalysed by deoxyribose-phosphate aldolase: deoC (V1351_11775).
* 3-Oxoacyl-[acyl-carrier protein] <=> (3R)-3-Hydroxyacyl-[acyl-carrier protein]. (3R)-3-Hydroxyacyl-[acyl-carrier protein] + NADP+ <=> 3-Oxoacyl-[acyl-carrier protein] + NADPH + H+ (R02767, EC 1.1.1.100). Catalysed by 3-oxoacyl-[acyl-carrier protein] reductase: V1351_02560.
* UDP-N-acetylmuramoyl-L-alanine <=> UDP-N-acetylmuramoyl-L-alanyl-D-glutamate. ATP + UDP-N-acetylmuramoyl-L-alanine + D-Glutamate <=> ADP + Orthophosphate + UDP-N-acetylmuramoyl-L-alanyl-D-glutamate (R02783, EC 6.3.2.9). Catalysed by UDP-N-acetylmuramoylalanine--D-glutamate ligase: murD (V1351_05805).
* UDP-N-acetylmuramoyl-L-alanyl-gamma-D-glutamyl-L-lysine <=> UDPMurNAc(oyl-L-Ala-D-gamma-Glu-L-Lys-D-Ala-D-Ala). ATP + UDP-N-acetylmuramoyl-L-alanyl-gamma-D-glutamyl-L-lysine + D-Alanyl-D-alanine <=> ADP + Orthophosphate + UDPMurNAc(oyl-L-Ala-D-gamma-Glu-L-Lys-D-Ala-D-Ala) (R04573, EC 6.3.2.10). Catalysed by UDP-N-acetylmuramoyl-tripeptide--D-alanyl-D-alanine ligase: murF.
* UDPMurNAc(oyl-L-Ala-D-gamma-Glu-L-Lys-D-Ala-D-Ala) <=> MurAc(oyl-L-Ala-D-gamma-Glu-L-Lys-D-Ala-D-Ala)-diphospho-undecaprenol. UDPMurNAc(oyl-L-Ala-D-gamma-Glu-L-Lys-D-Ala-D-Ala) + di-trans,poly-cis-Undecaprenyl phosphate <=> UMP + MurAc(oyl-L-Ala-D-gamma-Glu-L-Lys-D-Ala-D-Ala)-diphospho-undecaprenol (R05629, EC 2.7.8.13). Catalysed by phospho-N-acetylmuramoyl-pentapeptide-transferase: mraY.
* MurAc(oyl-L-Ala-D-gamma-Glu-L-Lys-D-Ala-D-Ala)-diphospho-undecaprenol <=> Undecaprenyl-diphospho-N-acetylmuramoyl-(N-acetylglucosamine)-L-alanyl-gamma-D-glutamyl-L-lysyl-D-alanyl-D-alanine. MurAc(oyl-L-Ala-D-gamma-Glu-L-Lys-D-Ala-D-Ala)-diphospho-undecaprenol + UDP-N-acetyl-alpha-D-glucosamine <=> Undecaprenyl-diphospho-N-acetylmuramoyl-(N-acetylglucosamine)-L-alanyl-gamma-D-glutamyl-L-lysyl-D-alanyl-D-alanine + UDP (R05662, EC 2.4.1.227). Catalysed by UDP-N-acetylglucosamine--N-acetylmuramyl-(pentapeptide) pyrophosphoryl-undecaprenol N-acetylglucosamine transferase: murG.
* XTP <=> Xanthosine 5'-phosphate. XTP + H2O <=> Xanthosine 5'-phosphate + Diphosphate (R02720, EC 3.6.1.66). Catalysed by XTP/dITP diphosphohydrolase: rdgB.
* Pantetheine <=> Pantetheine 4'-phosphate. ATP + Pantetheine <=> ADP + Pantetheine 4'-phosphate (R02971, EC 2.7.1.33). Catalysed by type I pantothenate kinase: coaA.
* UDP-N-acetylmuramoyl-L-alanine <=> UDP-N-acetylmuramate. ATP + UDP-N-acetylmuramate + L-Alanine <=> ADP + Orthophosphate + UDP-N-acetylmuramoyl-L-alanine (R03193, EC 6.3.2.8). Catalysed by UDP-N-acetylmuramate--alanine ligase: murC (V1351_05820).
* Carbamate <=> Carbamoyl phosphate. ATP + Carbamate <=> ADP + Carbamoyl phosphate (R01395, EC 6.3.5.5). Catalysed by carbamoyl-phosphate synthase large subunit: carB; carbamoyl-phosphate synthase small subunit: carA.
* L-Selenocysteine <=> L-Alanine + Hydrogen selenide. L-Selenocysteine + Reduced acceptor <=> Hydrogen selenide + L-Alanine + Acceptor (R03599, EC 4.4.1.16). Catalysed by cysteine desulfurase / selenocysteine lyase: V1351_08505.
* Hydrogen selenide <=> Selenophosphoric acid. ATP + Hydrogen selenide + H2O <=> AMP + Selenophosphoric acid + Orthophosphate (R03595, EC 2.7.9.3). Catalysed by selenide, water dikinase: selD (V1351_15000).
* Selenophosphoric acid <=> L-Selenocysteinyl-tRNA(Sec). L-Seryl-tRNA(Sec) + Selenophosphoric acid <=> L-Selenocysteinyl-tRNA(Sec) + Orthophosphate (R08219, EC 2.9.1.1). Catalysed by L-seryl-tRNA(Ser) seleniumtransferase: selA (V1351_15015).
* Glutaminyl-tRNA <=> L-Glutamyl-tRNA(Gln). Glutaminyl-tRNA + L-Glutamate + Orthophosphate + ADP <=> L-Glutamyl-tRNA(Gln) + L-Glutamine + ATP + H2O (R03905, EC 6.3.5.7). Catalysed by aspartyl-tRNA(Asn)/glutamyl-tRNA(Gln) amidotransferase subunit B: gatB (V1351_04665); aspartyl-tRNA(Asn)/glutamyl-tRNA(Gln) amidotransferase subunit C: gatC (V1351_04655).
* 3-Hydroxyisovaleryl-CoA <=> 3-Methylcrotonyl-CoA. 3-Hydroxyisovaleryl-CoA <=> 3-Methylcrotonyl-CoA + H2O (R04137, EC 4.2.1.17). Catalysed by enoyl-CoA hydratase: V1351_04485.
* (2S,3S)-3-Hydroxy-2-methylbutanoyl-CoA <=> 2-Methylbut-2-enoyl-CoA. (2S,3S)-3-Hydroxy-2-methylbutanoyl-CoA <=> 2-Methylbut-2-enoyl-CoA + H2O (R04204, EC 4.2.1.17). Catalysed by enoyl-CoA hydratase: V1351_04485.
* L-Selenocystathionine <=> Selenohomocysteine. L-Selenocystathionine + H2O <=> Selenohomocysteine + Ammonia + Pyruvate (R04941, EC 4.4.1.13). Catalysed by cysteine-S-conjugate beta-lyase: V1351_08000.
* Selenohomocysteine <=> L-Selenomethionine. Selenohomocysteine + 5-Methyltetrahydropteroyltri-L-glutamate <=> L-Selenomethionine + Tetrahydropteroyltri-L-glutamate (R09365, EC 2.1.1.13). Catalysed by 5-methyltetrahydrofolate--homocysteine methyltransferase: metH.
* L-Selenomethionine <=> Selenomethionyl-tRNA(Met). ATP + L-Selenomethionine + tRNA(Met) <=> AMP + Diphosphate + Selenomethionyl-tRNA(Met) (R04773, EC 6.1.1.10). Catalysed by methionyl-tRNA synthetase: metG (V1351_12470).
* Chloroacetic acid <=> Glycolate. Chloroacetic acid + H2O <=> Glycolate + Hydrochloric acid (R05287, EC 3.8.1.2). Catalysed by 2-haloacid dehalogenase: V1351_10065.
* cis-2-Chloro-4-carboxymethylenebut-2-en-1,4-olide <=> 2-Chloromaleylacetate. cis-2-Chloro-4-carboxymethylenebut-2-en-1,4-olide + H2O <=> 2-Chloromaleylacetate (R05511, EC 3.1.1.45). Catalysed by carboxymethylenebutenolidase: V1351_14260.
* 4-Fluoromuconolactone <=> 2-Maleylacetate. 4-Fluoromuconolactone + H2O <=> 2-Maleylacetate + Hydrofluoric acid (R08121, EC 3.1.1.45). Catalysed by carboxymethylenebutenolidase: V1351_14260.
* Acyl-[acyl-carrier protein] + Malonyl-[acyl-carrier protein] <=> 3-Oxoacyl-[acyl-carrier protein] + CO2 + Acyl-carrier protein (R02768, EC 2.3.1.179). Catalysed by 3-oxoacyl-[acyl-carrier-protein] synthase II: fabF.

Other genes on the map:
* atpB (V1351_04280): F-type H+-transporting ATPase subunit a [K02108]
* atpA (V1351_04300): F-type H+/Na+-transporting ATPase subunit alpha [K02111; EC 7.1.2.2, 7.2.2.1]
* atpD (V1351_04310): F-type H+/Na+-transporting ATPase subunit beta [K02112; EC 7.1.2.2, 7.2.2.1]
* ctaD (V1351_06730): cytochrome c oxidase subunit I [K02274; EC 7.1.1.9]
* ctaD (V1351_07480): cytochrome c oxidase subunit I [K02274; EC 7.1.1.9]
* ctaD (V1351_09645): cytochrome c oxidase subunit I [K02274; EC 7.1.1.9]
* coxB (V1351_06725): cytochrome c oxidase subunit II [K02275; EC 7.1.1.9]
* coxB (V1351_07485): cytochrome c oxidase subunit II [K02275; EC 7.1.1.9]
* mrdA (V1351_10480): penicillin-binding protein 2 [K05515; EC 3.4.16.4]
* V1351_06735: cytochrome c oxidase subunit 4 [K27109; EC 7.1.1.9]

Modules complete in this genome:
* Valine/isoleucine biosynthesis, pyruvate => valine / 2-oxobutanoate => isoleucine (M00019)
* Serine biosynthesis, glycerate-3P => serine (M00020)
* Cysteine biosynthesis, serine => cysteine (M00021)
* Histidine biosynthesis, PRPP => histidine (M00026)
* Ornithine biosynthesis, glutamate => ornithine (M00028)
* De novo purine biosynthesis, PRPP + glutamine => IMP (M00048)
* Adenine ribonucleotide biosynthesis, IMP => ADP,ATP (M00049)
* Ectoine biosynthesis, aspartate => ectoine (M00033)
* beta-Oxidation, acyl-CoA synthesis (M00086)
* NADH:quinone oxidoreductase, prokaryotes (M00144)
* Citrate cycle, second carbon oxidation, 2-oxoglutarate => oxaloacetate (M00011)
* Glycolysis, core module involving three-carbon compounds (M00002)
* Gluconeogenesis, oxaloacetate => fructose-6P (M00003)
* Pentose phosphate pathway, oxidative phase, glucose-6P => ribulose-5P (M00006)
* Pantothenate biosynthesis, valine/L-aspartate => pantothenate (M00119)
* Pentose phosphate pathway, non-oxidative phase, fructose-6P => ribose-5P (M00007)
* Proline biosynthesis, glutamate => proline (M00015)
* Lysine biosynthesis, succinyl-DAP pathway, aspartate => lysine (M00016)
* Coenzyme A biosynthesis, pantothenate => CoA (M00120)
* Cobalamin biosynthesis, cobyrinate a,c-diamide => cobalamin (M00122)
* Cytochrome c oxidase, prokaryotes (M00155)
* UDP-Glc biosynthesis, Glc => UDP-Glc (M00549)
* Glycine cleavage system (M00621)
* Isoleucine biosynthesis, threonine => 2-oxobutanoate => isoleucine (M00570)
* F-type ATPase, prokaryotes and chloroplasts (M00157)
* Leucine biosynthesis, 2-oxoisovalerate => 2-oxoisocaproate (M00432)
* Pyruvate oxidation, pyruvate => acetyl-CoA (M00307)
* beta-Oxidation (M00087)
* Arginine biosynthesis, ornithine => arginine (M00844)
* Lipoic acid biosynthesis, plants and bacteria, octanoyl-ACP => dihydrolipoyl-E2/H (M00881)
* UDP-GlcNAc biosynthesis, prokaryotes, Fru-6P => UDP-GlcNAc (M00909)
* Pyridoxal phosphate biosynthesis, R5P + glyceraldehyde-3P + glutamine => pyridoxal-P (M00916)
* UDP-MurNAc biosynthesis, Fru-6P => UDP-MurNAc (M00995)
* GDP-Man biosynthesis, Fru-6P => GDP-Man (M01000)
